Exchange and demand reactions in Pantoea dispersa
Subsystem of Pantoea.dispersa_22_model (LanCong07/maize), a genome-scale metabolic model of Pantoea dispersa. It holds 4 reactions.

Boundary reactions, extracellular space, both ways: D-Mannitol 1-phosphate; Propanoyl phosphate; Quinate.
Boundary reactions, cytosol, leaves the system: 4-Hydroxy-benzyl alcohol.